Vitamin B6 metabolism - Streptococcus equi subsp. zooepidemicus MGCS10565
KEGG pathway sez00750
Organism: Streptococcus equi subsp. zooepidemicus MGCS10565 (Prokaryotes > Bacteria > Bacilli > Streptococcus)
Projected from a reference pathway through KEGG orthologs, so not all of it need apply to this organism.
Class: Metabolism > Metabolism of cofactors and vitamins

Reactions
- O-Phospho-4-hydroxy-L-threonine => 4-Hydroxy-L-threonine. O-Phospho-4-hydroxy-L-threonine + H2O <=> 4-Hydroxy-L-threonine + Orthophosphate (R05086, EC 4.2.3.1). Catalysed by threonine synthase: thnsl (Sez_0052).
- Pyridoxal => Pyridoxal phosphate. ATP + Pyridoxal <=> ADP + Pyridoxal phosphate (R00174, EC 2.7.1.35). Catalysed by pyridoxine kinase: Sez_0951, Sez_1728.
- Pyridoxine => Pyridoxine phosphate. ATP + Pyridoxine <=> ADP + Pyridoxine phosphate (R01909, EC 2.7.1.35). Catalysed by pyridoxine kinase: Sez_0951, Sez_1728.
- Pyridoxamine => Pyridoxamine phosphate. ATP + Pyridoxamine <=> ADP + Pyridoxamine phosphate (R02493, EC 2.7.1.35). Catalysed by pyridoxine kinase: Sez_0951, Sez_1728.
